# Metabolic pathways - Seriola dumerili (greater amberjack) (part 8 of 14)
KEGG pathway sdu01100
Organism: Seriola dumerili (greater amberjack) (Eukaryotes > Animals > Fishes > other Teleostei)
Genes are placed on KEGG's reference pathway by orthology. The organism may not use every step.

## Further reactions
  Malonyl-CoA <=> Very-long-chain 3-oxoacyl-CoA. Very-long-chain acyl-CoA + Malonyl-CoA <=> Very-long-chain 3-oxoacyl-CoA + CO2 + CoA (R10825, EC 2.3.1.199). Catalysed by elongation of very long chain fatty acids protein 6: 111220434, 111224204, elovl6; elongation of very long chain fatty acids protein 5: elovl5 (111234893); elongation of very long chain fatty acids protein 1: elovl1b (111232160), elovl1a (111238981); elongation of very long chain fatty acids protein 4: elovl4a (111227693), elovl8b (111232162), elovl8a (111239138), elovl4b (111239212); elongation of very long chain fatty acids protein 7: elovl7a (111230827).
  Acetoacetyl-CoA <=> Acetoacetate. Succinyl-CoA + Acetoacetate <=> Succinate + Acetoacetyl-CoA (R00410, EC 2.8.3.5). Catalysed by 3-oxoacid CoA-transferase: oxct1a (111230819).
  Acetoacetyl-CoA <=> Acetoacetate. ATP + Acetoacetate + CoA <=> AMP + Diphosphate + Acetoacetyl-CoA (R01357, EC 6.2.1.16). Catalysed by acetoacetyl-CoA synthetase: aacs (111236538).
  Cholesterol <=> Cholesterol sulfate. Cholesterol + Sulfate <=> Cholesterol sulfate + H2O (R08941, EC 3.1.6.2). Catalysed by steryl-sulfatase: sts (111232859).
  Cholesterol <=> Cholesterol sulfate. Cholesterol + 3'-Phosphoadenylyl sulfate <=> Cholesterol sulfate + Adenosine 3',5'-bisphosphate (R08977, EC 2.8.2.2). Catalysed by alcohol sulfotransferase: 111219889, 111220026, sult2st3 (111227911).
  Cholesterol <=> 7-Dehydrocholesterol. Cholesterol + Oxygen + NADH + H+ <=> 7-Dehydrocholesterol + NAD+ + 2 H2O (R11007, EC 1.14.19.21). Catalysed by cholesterol 7-desaturase: zgc:92275 (111238492).
  Cholesterol <=> 7-Dehydrocholesterol. Cholesterol + Oxygen + NADPH + H+ <=> 7-Dehydrocholesterol + NADP+ + 2 H2O (R11008, EC 1.14.19.21). Catalysed by cholesterol 7-desaturase: zgc:92275.
  3alpha,7alpha-Dihydroxy-5beta-cholestane <=> 3alpha,7alpha,12alpha-Trihydroxy-5beta-cholestane. 3alpha,7alpha-Dihydroxy-5beta-cholestane + [Reduced NADPH---hemoprotein reductase] + Oxygen <=> 3alpha,7alpha,12alpha-Trihydroxy-5beta-cholestane + [Oxidized NADPH---hemoprotein reductase] + H2O (R07204, EC 1.14.14.139). Catalysed by sterol 12-alpha-hydroxylase: 111231161.
  Episterol <=> 5,7,24(28)-Ergostatrienol. Episterol + 2 Ferrocytochrome b5 + Oxygen + 2 H+ <=> 5,7,24(28)-Ergostatrienol + 2 Ferricytochrome b5 + 2 H2O (R07505). Catalysed by Delta7-sterol 5-desaturase: 111225164, sc5d.
  24-Methylenecholesterol <=> 24-epi-Campesterol. 24-Methylenecholesterol + NADPH + H+ <=> 24-epi-Campesterol + NADP+ (R11096, EC 1.3.1.-). Catalysed by Delta24-sterol reductase: dhcr24.
  Carnosine <=> beta-Alanyl-N(pi)-methyl-L-histidine. S-Adenosyl-L-methionine + Carnosine <=> S-Adenosyl-L-homocysteine + beta-Alanyl-N(pi)-methyl-L-histidine (R02144, EC 2.1.1.22). Catalysed by carnosine N-methyltransferase: carnmt1 (111230043).
  beta-Alanine <=> Carnosine. Carnosine + H2O <=> beta-Alanine + L-Histidine (R01166, EC 3.4.13.18). Catalysed by cytosolic nonspecific dipeptidase: cndp2 (111223447).
  3-Oxopropanoate <=> beta-Alanine. beta-Alanine + 2-Oxoglutarate <=> 3-Oxopropanoate + L-Glutamate (R00908, EC 2.6.1.19). Catalysed by 4-aminobutyrate aminotransferase / (S)-3-amino-2-methylpropionate transaminase: abat.
  Propanoyl-CoA <=> (S)-Methylmalonyl-CoA. (S)-Methylmalonyl-CoA <=> Propanoyl-CoA + CO2 (R00923, EC 4.1.1.-). Catalysed by ethylmalonyl-CoA/methylmalonyl-CoA decarboxylase: echdc1 (111227797).
  Methylmalonate <=> (R)-Methylmalonyl-CoA. Methylmalonate + CoA + ATP <=> (R)-Methylmalonyl-CoA + AMP + Diphosphate (R03383, EC 6.2.1.-). Catalysed by malonyl-CoA/methylmalonyl-CoA synthetase: acsf3 (111238435).
  Propanoyl-CoA <=> 2-Methylacetoacetyl-CoA. Propanoyl-CoA + Acetyl-CoA <=> CoA + 2-Methylacetoacetyl-CoA (R00927, EC 2.3.1.16). Catalysed by acetyl-CoA acyltransferase 2: acaa2; acetyl-CoA acyltransferase: hadhb; acetyl-CoA acyltransferase 1: acaa1.
  Propanoyl-CoA <=> Enzyme N6-(S-propyldihydrolipoyl)lysine. Propanoyl-CoA + Enzyme N6-(dihydrolipoyl)lysine <=> CoA + Enzyme N6-(S-propyldihydrolipoyl)lysine (R10998, EC 2.3.1.168). Catalysed by 2-oxoisovalerate dehydrogenase E2 component (dihydrolipoyl transacylase): dbt.
  2,5-Dichloro-4-oxohex-2-enedioate <=> 2,5-Dichloro-carboxymethylenebut-2-en-4-olide. 2,5-Dichloro-carboxymethylenebut-2-en-4-olide + H2O <=> 2,5-Dichloro-4-oxohex-2-enedioate (R06835, EC 3.1.1.45). Catalysed by carboxymethylenebutenolidase: cmbl (111237222).
  L-Glutamate <=> L-Glutamine. L-Glutamine + H2O <=> L-Glutamate + Ammonia (R00256, EC 3.5.1.2, 6.3.5.5). Catalysed by glutaminase: 111217302, glsb (111218103), glsa (111222702), glsl (111231887), gls2b (111233583); carbamoyl-phosphate synthase / aspartate carbamoyltransferase / dihydroorotase: cad.
  2-Oxoglutaramate <=> 2-Oxoglutarate. 2-Oxoglutaramate + H2O <=> 2-Oxoglutarate + Ammonia (R00269, EC 3.5.1.3). Catalysed by omega-amidase: nit2 (111226345).
  L-Glutamate <=> (S)-1-Pyrroline-5-carboxylate. (S)-1-Pyrroline-5-carboxylate + NAD+ + 2 H2O <=> L-Glutamate + NADH + H+ (R00707, EC 1.2.1.88). Catalysed by 1-pyrroline-5-carboxylate dehydrogenase: aldh4a1.
  2-Oxoglutarate <=> L-Glutamate. L-Glutamate + NAD+ + H2O <=> 2-Oxoglutarate + Ammonia + NADH + H+ (R00243, EC 1.4.1.3). Catalysed by glutamate dehydrogenase (NAD(P)+): glud1b, 111224197.
  Glycine + 2-Oxoglutarate <=> Glyoxylate + L-Glutamate. Glycine + H2O + Oxygen <=> Glyoxylate + Ammonia + Hydrogen peroxide (R00366, EC 1.4.3.3). Catalysed by D-amino-acid oxidase: dao (111230126).
  Glyoxylate <=> Glycolate. Glycolate + NADP+ <=> Glyoxylate + NADPH + H+ (R00465, EC 1.1.1.79). Catalysed by glyoxylate/hydroxypyruvate reductase: grhpra, grhprb.
  Glyoxylate <=> (4R)-4-Hydroxy-2-oxoglutarate. (4R)-4-Hydroxy-2-oxoglutarate <=> Pyruvate + Glyoxylate (R00471, EC 4.1.3.16). Catalysed by 4-hydroxy-2-oxoglutarate aldolase: hoga1 (111235845).
  (4R)-4-Hydroxy-2-oxoglutarate <=> L-erythro-4-Hydroxyglutamate. L-erythro-4-Hydroxyglutamate + 2-Oxoglutarate <=> (4R)-4-Hydroxy-2-oxoglutarate + L-Glutamate (R05052, EC 2.6.1.1). Catalysed by aspartate aminotransferase, cytoplasmic: got1l1, got1, 111235841; aspartate aminotransferase, mitochondrial: got2.
  L-erythro-4-Hydroxyglutamate <=> L-1-Pyrroline-3-hydroxy-5-carboxylate. L-1-Pyrroline-3-hydroxy-5-carboxylate + NAD+ + 2 H2O <=> L-erythro-4-Hydroxyglutamate + NADH + H+ (R04444, EC 1.2.1.88). Catalysed by 1-pyrroline-5-carboxylate dehydrogenase: aldh4a1.
  L-erythro-4-Hydroxyglutamate <=> L-1-Pyrroline-3-hydroxy-5-carboxylate. L-1-Pyrroline-3-hydroxy-5-carboxylate + NADP+ + 2 H2O <=> L-erythro-4-Hydroxyglutamate + NADPH + H+ (R04445, EC 1.2.1.88). Catalysed by 1-pyrroline-5-carboxylate dehydrogenase: aldh4a1.
  L-erythro-4-Hydroxyglutamate <=> L-4-Hydroxyglutamate semialdehyde. L-erythro-4-Hydroxyglutamate + NADH + H+ <=> L-4-Hydroxyglutamate semialdehyde + NAD+ + H2O (R05051, EC 1.2.1.88). Catalysed by 1-pyrroline-5-carboxylate dehydrogenase: aldh4a1.
  L-Serine + Glyoxylate <=> Glycine + Hydroxypyruvate. L-Serine + Pyruvate <=> Hydroxypyruvate + L-Alanine (R00585, EC 2.6.1.51). Catalysed by alanine-glyoxylate transaminase / serine-glyoxylate transaminase / serine-pyruvate transaminase: agxta, agxtb.
  Pyridoxine <=> Pyridoxine phosphate. ATP + Pyridoxine <=> ADP + Pyridoxine phosphate (R01909, EC 2.7.1.35). Catalysed by pyridoxine kinase: 111218797, pdxkb (111223893).
  Pyridoxine <=> Pyridoxine phosphate. Pyridoxine + Orthophosphate <=> Pyridoxine phosphate + H2O (R01911, EC 3.1.3.74). Catalysed by pyridoxal phosphatase: pdxp (111237762); pyridoxal phosphate phosphatase PHOSPHO2: phospho2 (111219985).
  Hydroxypyruvate <=> 2-Hydroxy-3-oxopropanoate (R01394, EC 5.3.1.22). Catalysed by hydroxypyruvate isomerase: hyi (111231851).
  Glycine <=> L-2-Amino-3-oxobutanoic acid. Acetyl-CoA + Glycine <=> CoA + L-2-Amino-3-oxobutanoic acid (R00371, EC 2.3.1.29). Catalysed by glycine C-acetyltransferase: gcat (111238064).
  Glycine <=> L-Threonine. L-Threonine <=> Glycine + Acetaldehyde (R00751, EC 4.1.2.48). Catalysed by threonine aldolase: tha1 (111220196).
  L-Threonine <=> L-2-Amino-3-oxobutanoic acid. L-Threonine + NAD+ <=> L-2-Amino-3-oxobutanoic acid + NADH + H+ (R01465, EC 1.1.1.103). Catalysed by threonine 3-dehydrogenase: tdh (111216364), 111222759, tdh2 (111226018).
  L-Aspartate <=> N-Acetyl-L-aspartate. Acetyl-CoA + L-Aspartate <=> CoA + N-Acetyl-L-aspartate (R00487, EC 2.3.1.17). Catalysed by aspartate N-acetyltransferase: 111229439, aspnat (111235643).
  L-Aspartate <=> N-Acetyl-L-aspartate. N-Acetyl-L-aspartate + H2O <=> Acetate + L-Aspartate (R00488, EC 3.5.1.15). Catalysed by aspartoacylase: aspa (111222278).
  D-Aspartate <=> Oxaloacetate. D-Aspartate + H2O + Oxygen <=> Oxaloacetate + Ammonia + Hydrogen peroxide (R00359, EC 1.4.3.1). Catalysed by D-aspartate oxidase: ddo (111225550).
  Acetate <=> Acetyl adenylate. ATP + Acetate <=> Diphosphate + Acetyl adenylate (R00316, EC 6.2.1.1). Catalysed by acetyl-CoA synthetase: acss1, acss2l, acss2, 111239722.
  Acetyl adenylate <=> Acetyl-CoA. Acetyl adenylate + CoA <=> AMP + Acetyl-CoA (R00236, EC 6.2.1.1). Catalysed by acetyl-CoA synthetase: acss1, acss2l, acss2, 111239722.
  Acetaldehyde <=> Acetate. Acetaldehyde + NAD+ + H2O <=> Acetate + NADH + H+ (R00710, EC 1.2.1.3). Catalysed by aldehyde dehydrogenase (NAD+): aldh3a2b, aldh16a1, aldh2, 111226283, 111226286; aldehyde dehydrogenase family 9 member A1: aldh9a1b, 111231960; aldehyde dehydrogenase family 7 member A1: aldh7a1.
  Acetaldehyde <=> Acetate. Acetaldehyde + NADP+ + H2O <=> Acetate + NADPH + H+ (R00711, EC 1.2.1.5). Catalysed by aldehyde dehydrogenase (NAD(P)+): aldh3b1, aldh3b4.
  Pyruvate <=> (R)-Lactate. (R)-Lactate + 2 Ferricytochrome c <=> Pyruvate + 2 Ferrocytochrome c + 2 H+ (R00197, EC 1.1.2.4). Catalysed by D-lactate dehydrogenase (cytochrome): ldhd (111229791).
  Acetyl phosphate <=> Acetate. Acetyl phosphate + H2O <=> Acetate + Orthophosphate (R00317, EC 3.6.1.7). Catalysed by acylphosphatase: 111223905, acyp1 (111225404).
  Pyruvate <=> Acetyl-CoA. Pyruvate + CoA + NAD+ <=> Acetyl-CoA + CO2 + NADH + H+ (R00209, EC 1.2.1.104). Catalysed by pyruvate dehydrogenase E1 component subunit alpha: pdha1a (111234406), pdha1b (111238317); pyruvate dehydrogenase E1 component subunit beta: pdhb (111219362); dihydrolipoyl dehydrogenase: dldh; pyruvate dehydrogenase E2 component (dihydrolipoyllysine-residue acetyltransferase): dlat (111234283).
  Pyruvate <=> (S)-Lactate. (S)-Lactate + NAD+ <=> Pyruvate + NADH + H+ (R00703, EC 1.1.1.27). Catalysed by L-lactate dehydrogenase: ldhba (111224501), ldha (111228572), ldhbb (111229567).
  Pyruvate <=> L-Cysteine. L-Cysteine + H2O <=> Hydrogen sulfide + Pyruvate + Ammonia (R00782, EC 4.4.1.1, 4.4.1.13). Catalysed by kynurenine---oxoglutarate transaminase / cysteine-S-conjugate beta-lyase / glutamine---phenylpyruvate transaminase: kyat3, kyat1; cystathionine gamma-lyase: cth.
  L-Cystine <=> Thiocysteine. L-Cystine + H2O <=> Pyruvate + Ammonia + Thiocysteine (R02408, EC 4.4.1.1, 4.4.1.13). Catalysed by kynurenine---oxoglutarate transaminase / cysteine-S-conjugate beta-lyase / glutamine---phenylpyruvate transaminase: kyat3, kyat1; cystathionine gamma-lyase: cth.
  L-Cysteate <=> 3-Sulfopyruvate. L-Cysteate + 2-Oxoglutarate <=> 3-Sulfopyruvate + L-Glutamate (R02433, EC 2.6.1.1). Catalysed by aspartate aminotransferase, cytoplasmic: got1l1, got1, 111235841; aspartate aminotransferase, mitochondrial: got2.
  Pyruvate <=> Mercaptopyruvate. Mercaptopyruvate + Thioredoxin <=> Hydrogen sulfide + Pyruvate + Thioredoxin disulfide (R03105, EC 2.8.1.2). Catalysed by thiosulfate/3-mercaptopyruvate sulfurtransferase: 111216678, 111230315, 111230316.
  Mercaptopyruvate <=> L-Cysteine. L-Cysteine + 2-Oxoglutarate <=> Mercaptopyruvate + L-Glutamate (R00895, EC 2.6.1.3). Catalysed by cysteine transaminase: zgc:110843 (111226610).
  3-Sulfinylpyruvate <=> 3-Sulfino-L-alanine. 3-Sulfino-L-alanine + 2-Oxoglutarate <=> 3-Sulfinylpyruvate + L-Glutamate (R02619, EC 2.6.1.1). Catalysed by aspartate aminotransferase, cytoplasmic: got1l1, got1, 111235841; aspartate aminotransferase, mitochondrial: got2.
  3-Sulfino-L-alanine <=> L-Cysteine. L-Cysteine + Oxygen <=> 3-Sulfino-L-alanine (R00893, EC 1.13.11.20). Catalysed by cysteine dioxygenase: cdo1 (111236527).
  L-Cysteine + [Enzyme]-cysteine <=> [Enzyme]-S-sulfanylcysteine. [Enzyme]-cysteine + L-Cysteine <=> [Enzyme]-S-sulfanylcysteine + L-Alanine (R07460, EC 2.8.1.7). Catalysed by cysteine desulfurase: nfs1 (111219472).
  3-Sulfino-L-alanine <=> Hypotaurine. 3-Sulfino-L-alanine <=> Hypotaurine + CO2 (R02466, EC 4.1.1.15, 4.1.1.29). Catalysed by glutamate decarboxylase: gad1, gad2, 111228750, gad3; sulfinoalanine decarboxylase / aspartate 1-decarboxylase: csad, 111225930.
  Taurine <=> L-Cysteate. L-Cysteate <=> Taurine + CO2 (R01682, EC 4.1.1.15, 4.1.1.29). Catalysed by glutamate decarboxylase: gad1, gad2, 111228750, gad3; sulfinoalanine decarboxylase / aspartate 1-decarboxylase: csad, 111225930.
  Hypotaurine <=> Taurine. Hypotaurine + NADPH + H+ + Oxygen <=> Taurine + NADP+ + H2O (R12959, EC 1.8.1.-). Catalysed by dimethylaniline monooxygenase (N-oxide forming) / hypotaurine monooxygenase: 111231786, 111231820, 111231954, 111231955.
  Mercaptopyruvate <=> L-Cysteine. L-Cysteine + 2-Oxoglutarate <=> Mercaptopyruvate + Glutamate (R00896, EC 2.6.1.1). Catalysed by aspartate aminotransferase, cytoplasmic: got1l1, got1, 111235841; aspartate aminotransferase, mitochondrial: got2.
  Phosphoenolpyruvate <=> Pyruvate. Nucleoside triphosphate + Pyruvate <=> NDP + Phosphoenolpyruvate (R02320, EC 2.7.1.40). Catalysed by pyruvate kinase: pkma, 111229769, pklr.
  Oxaloacetate <=> L-Aspartate. L-Aspartate + H2O + Oxygen <=> Oxaloacetate + Ammonia + Hydrogen peroxide (R00357, EC 1.4.3.2). Catalysed by L-amino-acid oxidase: il4i1, 111236665, 111236666.
  2-Oxoglutarate <=> Succinyl-CoA. 2-Oxoglutarate + CoA + NAD+ <=> Succinyl-CoA + CO2 + NADH + H+ (R08549, EC 1.2.1.105). Catalysed by 2-oxoglutarate dehydrogenase E1 component: ogdhl, ogdha, ogdhb; dihydrolipoyl dehydrogenase: dldh; 2-oxoglutarate dehydrogenase E2 component (dihydrolipoamide succinyltransferase): dlst.
  D-Glutamate <=> D-Glutamine. D-Glutamine + H2O <=> D-Glutamate + Ammonia (R01579, EC 3.5.1.2). Catalysed by glutaminase: 111217302, glsb, glsa, glsl, gls2b.
  trans,trans-Farnesyl diphosphate <=> Squalene. 2 trans,trans-Farnesyl diphosphate + NADPH + H+ <=> Squalene + 2 Diphosphate + NADP+ (R06223, EC 2.5.1.21). Catalysed by farnesyl-diphosphate farnesyltransferase: fdft1.
  Lanosterol <=> 4,4-Dimethyl-5alpha-cholesta-8,14,24-trien-3beta-ol. Lanosterol + 6 Reduced ferredoxin + 6 H+ + 3 Oxygen <=> 4,4-Dimethyl-5alpha-cholesta-8,14,24-trien-3beta-ol + Formate + 6 Oxidized ferredoxin + 4 H2O (R12323, EC 1.14.15.36). Catalysed by sterol 14alpha-demethylase: cyp51a1.
  Zymosterol <=> 5alpha-Cholesta-7,24-dien-3beta-ol (R04804, EC 5.3.3.5). Catalysed by cholestenol Delta-isomerase: ebp.
  Desmosterol <=> Cholesterol. Cholesterol + NADP+ <=> Desmosterol + H+ + NADPH (R01457, EC 1.3.1.72). Catalysed by Delta24-sterol reductase: dhcr24.
  7-Dehydrodesmosterol <=> 7-Dehydrocholesterol. 7-Dehydrodesmosterol + NADPH + H+ <=> 7-Dehydrocholesterol + NADP+ (R07507, EC 1.3.1.72). Catalysed by Delta24-sterol reductase: dhcr24.
  Lathosterol <=> 5alpha-Cholesta-7,24-dien-3beta-ol. Lathosterol + NADP+ <=> 5alpha-Cholesta-7,24-dien-3beta-ol + NADPH + H+ (R05703, EC 1.3.1.72). Catalysed by Delta24-sterol reductase: dhcr24.
  2-Methylpropanoyl-CoA <=> 2-Methylprop-2-enoyl-CoA. 2-Methylpropanoyl-CoA + Acceptor <=> 2-Methylprop-2-enoyl-CoA + Reduced acceptor (R02661, EC 1.3.8.1, 1.3.8.5, 1.3.8.7, 1.3.99.-). Catalysed by butyryl-CoA dehydrogenase: acads; acyl-CoA dehydrogenase: acadm; short-chain 2-methylacyl-CoA dehydrogenase: acadsb; isobutyryl-CoA dehydrogenase: acad8 (111239346).
  2-Methylprop-2-enoyl-CoA <=> (S)-3-Hydroxyisobutyryl-CoA. 2-Methylprop-2-enoyl-CoA + H2O <=> (S)-3-Hydroxyisobutyryl-CoA (R04224, EC 4.2.1.17). Catalysed by enoyl-CoA hydratase: echs1; enoyl-CoA hydratase / 3-hydroxyacyl-CoA dehydrogenase / 3,2-trans-enoyl-CoA isomerase: ehhadh; enoyl-CoA hydratase / long-chain 3-hydroxyacyl-CoA dehydrogenase: hadhab.
  (S)-3-Hydroxyisobutyryl-CoA <=> (S)-3-Hydroxyisobutyrate. (S)-3-Hydroxyisobutyryl-CoA + H2O <=> CoA + (S)-3-Hydroxyisobutyrate (R05064, EC 3.1.2.4). Catalysed by 3-hydroxyisobutyryl-CoA hydrolase: hibch.
  (S)-3-Hydroxyisobutyrate <=> (S)-Methylmalonate semialdehyde. (S)-3-Hydroxyisobutyrate + NAD+ <=> (S)-Methylmalonate semialdehyde + NADH + H+ (R05066, EC 1.1.1.31). Catalysed by 3-hydroxyisobutyrate dehydrogenase: hibadha (111223228), hibadhb (111238782).
  (S)-Methylmalonate semialdehyde <=> Propanoyl-CoA. (S)-Methylmalonate semialdehyde + CoA + NAD+ <=> Propanoyl-CoA + CO2 + NADH + H+ (R00935, EC 1.2.1.27). Catalysed by malonate-semialdehyde dehydrogenase (acetylating) / methylmalonate-semialdehyde dehydrogenase: aldh6a1, 111238551.
  (S)-Methylmalonate semialdehyde <=> Methylmalonate. (S)-Methylmalonate semialdehyde + NAD+ + H2O <=> Methylmalonate + NADH + H+ (R03869, EC 1.2.1.3). Catalysed by aldehyde dehydrogenase (NAD+): aldh3a2b, aldh16a1, aldh2, 111226283, 111226286; aldehyde dehydrogenase family 9 member A1: aldh9a1b, 111231960; aldehyde dehydrogenase family 7 member A1: aldh7a1.
  (S)-Methylmalonate semialdehyde <=> Methylmalonate. Methylmalonate + Hydrogen peroxide <=> (S)-Methylmalonate semialdehyde + Oxygen + H2O (R03871, EC 1.2.3.1). Catalysed by aldehyde oxidase: aox5, aox6.
  (S)-Methylmalonate semialdehyde <=> L-3-Aminoisobutanoate. L-3-Aminoisobutanoate + 2-Oxoglutarate <=> (S)-Methylmalonate semialdehyde + L-Glutamate (R04188, EC 2.6.1.22). Catalysed by 4-aminobutyrate aminotransferase / (S)-3-amino-2-methylpropionate transaminase: abat.
  2-Methylpropanoyl-CoA <=> [Dihydrolipoyllysine-residue (2-methylpropanoyl)transferase] S-(2-methylpropanoyl)dihydrolipoyllysine. 2-Methylpropanoyl-CoA + Enzyme N6-(dihydrolipoyl)lysine <=> CoA + [Dihydrolipoyllysine-residue (2-methylpropanoyl)transferase] S-(2-methylpropanoyl)dihydrolipoyllysine (R02662, EC 2.3.1.168). Catalysed by 2-oxoisovalerate dehydrogenase E2 component (dihydrolipoyl transacylase): dbt.
  (9Z,12Z,15Z)-Octadecatrienoic acid <=> Phosphatidylcholine. Phosphatidylcholine + H2O <=> 1-Acyl-sn-glycero-3-phosphocholine + (9Z,12Z,15Z)-Octadecatrienoic acid (R07859, EC 3.1.1.4). Catalysed by secretory phospholipase A2: pla2g10 (111217708), pla2g3 (111217832), 111217959, pla2g12b (111220656), 111227221, 111227744, pla2g1b (111227753), 111236607, 111236628, 111237503; phospholipase B1, membrane-associated: 111216413, plb1 (111225492), si:dkey-177p2.18 (111238803); cytosolic phospholipase A2: zmp:0000000629 (111217737), pla2g4ab (111232269); calcium-independent phospholipase A2: pla2g6 (111216730); HRAS-like suppressor 3: 111226148, 111232445, 111232453, 111232455.
  Phosphatidylcholine <=> Phosphatidate. Phosphatidylcholine + H2O <=> Phosphatidate + Choline (R01310, EC 3.1.4.4). Catalysed by phospholipase D1/2: pld1a (111225732), pld2 (111234313), pld1b (111238302); phospholipase D3/4: pld3 (111216991), pld4 (111225576).
  Phosphatidylcholine <=> Phosphatidylserine. Phosphatidylcholine + L-Serine <=> Phosphatidylserine + Choline (R07377). Catalysed by phosphatidylserine synthase 1: ptdss1b (111223165), ptdss1a (111236829).
  (9Z,12Z,15Z)-Octadecatrienoic acid <=> Phosphatidylcholine. Phosphatidylcholine + H2O <=> 2-Acyl-sn-glycero-3-phosphocholine + (9Z,12Z,15Z)-Octadecatrienoic acid (R07860, EC 3.1.1.32). Catalysed by HRAS-like suppressor 3: 111226148, 111232445, 111232453, 111232455.
  Phenylpyruvate <=> 2-Hydroxyphenylacetate. Phenylpyruvate + Oxygen <=> 2-Hydroxyphenylacetate + CO2 (R01372, EC 1.13.11.27). Catalysed by 4-hydroxyphenylpyruvate dioxygenase: hpda, hpdb.
  Phenylpyruvate <=> 2-Hydroxy-3-phenylpropenoate (R01378, EC 5.3.2.1). Catalysed by phenylpyruvate tautomerase: mif (111232407).
  L-Phenylalanine <=> Phenylpyruvate. L-Phenylalanine + H2O + Oxygen <=> Phenylpyruvate + Ammonia + Hydrogen peroxide (R00689, EC 1.4.3.2). Catalysed by L-amino-acid oxidase: il4i1, 111236665, 111236666.
  Phenylacetic acid <=> Phenylacetaldehyde. Phenylacetaldehyde + NAD+ + H2O <=> Phenylacetic acid + NADH + H+ (R02536, EC 1.2.1.5). Catalysed by aldehyde dehydrogenase (NAD(P)+): aldh3b1, aldh3b4.
  Phenylacetic acid <=> Phenylacetaldehyde. Phenylacetaldehyde + NADP+ + H2O <=> Phenylacetic acid + NADPH + H+ (R02537, EC 1.2.1.5). Catalysed by aldehyde dehydrogenase (NAD(P)+): aldh3b1, aldh3b4.
  3-Fumarylpyruvate <=> Fumarate + Pyruvate. 3-Fumarylpyruvate + H2O <=> Fumarate + Pyruvate (R01085, EC 3.7.1.5). Catalysed by acylpyruvate hydrolase: fahd1 (111227229).
  Gentisate aldehyde <=> 2,5-Dihydroxybenzoate. 2,5-Dihydroxybenzoate + Hydrogen peroxide <=> Gentisate aldehyde + Oxygen + H2O (R02657, EC 1.2.3.1). Catalysed by aldehyde oxidase: aox5, aox6.
  L-Phenylalanine <=> Phenethylamine. L-Phenylalanine <=> Phenethylamine + CO2 (R00699, EC 4.1.1.28). Catalysed by aromatic-L-amino-acid/L-tryptophan decarboxylase: ddc.
  L-Phenylalanine <=> L-Tyrosine. Tetrahydrobiopterin + L-Phenylalanine + Oxygen <=> Dihydrobiopterin + L-Tyrosine + H2O (R01795, EC 1.14.16.1). Catalysed by phenylalanine-4-hydroxylase: pah (111224520).
  L-Tyrosine + 3,4-Dihydroxy-L-phenylalanine <=> Dopaquinone. 3,4-Dihydroxy-L-phenylalanine + L-Tyrosine + Oxygen <=> Dopaquinone + 3,4-Dihydroxy-L-phenylalanine + H2O (R02078, EC 1.14.18.1). Catalysed by tyrosinase: 111217124, 111220162, tyr, 111238342.
  3-(4-Hydroxyphenyl)pyruvate <=> 2-Hydroxy-3-(4-hydroxyphenyl)propenoate (R03342, EC 5.3.2.1). Catalysed by phenylpyruvate tautomerase: mif.
  4-Hydroxyphenylacetaldehyde <=> 4-Hydroxyphenylacetate. 4-Hydroxyphenylacetaldehyde + NAD+ + H2O <=> 4-Hydroxyphenylacetate + NADH + H+ (R02695, EC 1.2.1.5). Catalysed by aldehyde dehydrogenase (NAD(P)+): aldh3b1, aldh3b4.
  4-Hydroxyphenylacetaldehyde <=> 4-Hydroxyphenylacetate. 4-Hydroxyphenylacetaldehyde + NADP+ + H2O <=> 4-Hydroxyphenylacetate + NADPH + H+ (R02697, EC 1.2.1.5). Catalysed by aldehyde dehydrogenase (NAD(P)+): aldh3b1, aldh3b4.
  Mandelonitrile <=> Prunasin. Prunasin + H2O <=> Mandelonitrile + D-Glucose (R02558, EC 3.2.1.21). Catalysed by beta-glucosidase: gba3 (111231634).
  Prunasin <=> Amygdalin. Prunasin + D-Glucose <=> Amygdalin + H2O (R02985, EC 3.2.1.21). Catalysed by beta-glucosidase: gba3.
  Quercetin <=> Isoquercitrin. Isoquercitrin + H2O <=> Quercetin + beta-D-Glucose (R13065, EC 3.2.1.21). Catalysed by beta-glucosidase: gba3.
  4-Coumaryl alcohol <=> p-Hydroxyphenyl lignin (R04007, EC 1.11.1.7). Catalysed by peroxiredoxin 6: 111229003, prdx6 (111231988).
  Coniferyl alcohol <=> Guaiacyl lignin (R02596, EC 1.11.1.7). Catalysed by peroxiredoxin 6: 111229003, prdx6.
  Sinapyl alcohol <=> Syringyl lignin (R03919, EC 1.11.1.7). Catalysed by peroxiredoxin 6: 111229003, prdx6.
  cis-Aconitate <=> Itaconate. cis-Aconitate <=> Itaconate + CO2 (R02243, EC 4.1.1.6). Catalysed by aconitate decarboxylase: acod1 (111218684), 111226511, 111226512.
  Citrate <=> beta-Citryl-L-glutamate. ATP + Citrate + L-Glutamate <=> ADP + Orthophosphate + beta-Citryl-L-glutamate (R10677, EC 6.3.1.17). Catalysed by beta-citrylglutamate/N-acetylaspartylglutamate synthase: rimkla (111219047).
  3-Phospho-D-glyceroyl phosphate <=> 2,3-Bisphospho-D-glycerate (R01662, EC 5.4.2.4). Catalysed by bisphosphoglycerate/phosphoglycerate mutase: bpgm.
  2,3-Bisphospho-D-glycerate <=> 3-Phospho-D-glycerate. 2,3-Bisphospho-D-glycerate + Protein histidine <=> 3-Phospho-D-glycerate + Protein N(tau)-phospho-L-histidine (R01516, EC 5.4.2.11). Catalysed by bisphosphoglycerate/phosphoglycerate mutase: bpgm.
  2,3-Bisphospho-D-glycerate <=> 2-Phospho-D-glycerate. 2,3-Bisphospho-D-glycerate + H2O <=> 2-Phospho-D-glycerate + Orthophosphate (R09532, EC 3.1.3.80). Catalysed by multiple inositol-polyphosphate phosphatase / 2,3-bisphosphoglycerate 3-phosphatase: minpp1b (111219960), 111235163, 111235387.
  D-Ribulose 5-phosphate <=> D-Ribulose. ATP + D-Ribulose <=> ADP + D-Ribulose 5-phosphate (R01526, EC 2.7.1.47). Catalysed by D-ribulokinase: fggy (111229004).
  GTP <=> GMP. GTP + H2O <=> GMP + Diphosphate (R00426, EC 3.6.1.9). Catalysed by ectonucleotide pyrophosphatase/phosphodiesterase family member 1/3: enpp1, 111230651.
  GMP <=> GDP. GDP + H2O <=> GMP + Orthophosphate (R00328, EC 3.6.1.5, 3.6.1.6). Catalysed by apyrase: entpd1, entpd3; ectonucleoside triphosphate diphosphohydrolase 5/6: entpd6 (111224199), entpd5a (111225967), 111238571; soluble calcium-activated nucleotidase 1: cant1a (111227038), cant1b (111229434); ectonucleoside triphosphate diphosphohydrolase 4: entpd4 (111227880).
  GDP <=> GTP. GTP + H2O <=> GDP + Orthophosphate (R00335, EC 3.6.1.5). Catalysed by apyrase: entpd1, entpd3.
  Guanosine 3'-diphosphate 5'-triphosphate <=> Guanosine 3',5'-bis(diphosphate). Guanosine 3'-diphosphate 5'-triphosphate + H2O <=> Guanosine 3',5'-bis(diphosphate) + Orthophosphate (R03409, EC 3.6.1.11). Catalysed by exopolyphosphatase: 111223319, prune1 (111234105).
  Guanosine 3',5'-bis(diphosphate) <=> GDP. Guanosine 3',5'-bis(diphosphate) + H2O <=> GDP + Diphosphate (R00336, EC 3.1.7.2). Catalysed by guanosine-3',5'-bis(diphosphate) 3'-pyrophosphohydrolase: hddc3 (111223624).
  GDP <=> GTP. GTP + Pyruvate <=> GDP + Phosphoenolpyruvate (R00430, EC 2.7.1.40). Catalysed by pyruvate kinase: pkma, 111229769, pklr.
  GTP <=> 3',5'-Cyclic GMP. GTP <=> 3',5'-Cyclic GMP + Diphosphate (R00434, EC 4.6.1.1, 4.6.1.2). Catalysed by guanylate cyclase, other: 111222450, 111226436; adenylate cyclase 1: 111227562, 111231027; adenylate cyclase 2: adcy2a (111227902), adcy2b (111233172), 111238586; adenylate cyclase 3: adcy3a (111227842), 111236629; adenylate cyclase 5: adcy5 (111218374); adenylate cyclase 6: 111217291, 111219014; adenylate cyclase 7: adcy7 (111217971); adenylate cyclase 8: adcy8 (111233908), 111235549, si:dkey-206f10.1 (111236701); adenylate cyclase 9: adcy9 (111227004), adcy9a (111229246); guanylate cyclase soluble subunit alpha: gucy1a2 (111224115), gucy1a1 (111231447); guanylate cyclase soluble subunit beta: 111228038, gucy1b1 (111231448), 111232397; heat-stable enterotoxin receptor: gucy2cb (111219668), gucy2ca (111239181); guanylate cyclase 2D/E: gucy2d (111234372), 111236830; guanylate cyclase 2F: gucy2f (111233425), gc2 (111233471); atrial natriuretic peptide receptor 1: npr1a (111223303), 111234078; atrial natriuretic peptide receptor 2: npr2 (111221111), 111233148, 111233435; guanylate cyclase 2G: gucy2g (111219587).
  3',5'-Cyclic GMP <=> GMP. 3',5'-Cyclic GMP + H2O <=> GMP (R01234, EC 3.1.4.17, 3.1.4.35). Catalysed by rod cGMP-specific 3',5'-cyclic phosphodiesterase subunit alpha: pde6a (111232707); cGMP-inhibited 3',5'-cyclic phosphodiesterase B: pde3b (111236552); dual 3',5'-cyclic-AMP and -GMP phosphodiesterase 11: pde11a (111218419), pde11al (111238802); calcium/calmodulin-dependent 3',5'-cyclic nucleotide phosphodiesterase: pde1b (111223983), pde1cb (111231212), pde1a (111237960), 111239302; rod cGMP-specific 3',5'-cyclic phosphodiesterase subunit beta: pde6b (111234173); cone cGMP-specific 3',5'-cyclic phosphodiesterase subunit alpha': pde6c (111219837), 111235244; retinal rod rhodopsin-sensitive cGMP 3',5'-cyclic phosphodiesterase subunit delta: pde6d (111238446); retinal rod rhodopsin-sensitive cGMP 3',5'-cyclic phosphodiesterase subunit gamma: pde6gb (111220423), pde6ga (111227192); retinal cone rhodopsin-sensitive cGMP 3',5'-cyclic phosphodiesterase subunit gamma: pde6hb (111223775), 111224497, 111224752, 111231536, 111231541; high affinity cGMP-specific 3',5'-cyclic phosphodiesterase 9: 111218788, pde9ac (111228054), pde9aa (111228089), 111234774; cGMP-specific 3',5'-cyclic phosphodiesterase: pde5ab (111223626), 111231388; cGMP-dependent 3',5'-cyclic phosphodiesterase: pde2a (111224043); cAMP and cAMP-inhibited cGMP 3',5'-cyclic phosphodiesterase 10: pde10a (111220743); cGMP-inhibited 3',5'-cyclic phosphodiesterase A: 111224062, 111229761.
  Guanine <=> GMP. GMP + Diphosphate <=> Guanine + 5-Phospho-alpha-D-ribose 1-diphosphate (R01229, EC 2.4.2.8). Catalysed by hypoxanthine phosphoribosyltransferase: hprt1 (111226653), hprt1l (111228470).
  Xanthine <=> Xanthosine 5'-phosphate. Xanthosine 5'-phosphate + Diphosphate <=> Xanthine + 5-Phospho-alpha-D-ribose 1-diphosphate (R02142, EC 2.4.2.8). Catalysed by hypoxanthine phosphoribosyltransferase: hprt1, hprt1l.
